Pathway: Taurine and hypotaurine metabolism - Saccharolobus solfataricus SARC-B
KEGG pathway ssol00430
Organism: Saccharolobus solfataricus SARC-B (Prokaryotes > Archaea > Thermoproteota > Saccharolobus)
The steps and any description are KEGG's general ones. This genome's genes are matched to them by orthology.
Class: Metabolism > Metabolism of other amino acids

## Reactions
- 2-Oxoglutarate + Taurine => L-Glutamate + Sulfoacetaldehyde. Taurine + 2-Oxoglutarate <=> Sulfoacetaldehyde + L-Glutamate (R01684, EC 2.6.1.55). Catalysed by taurine---2-oxoglutarate transaminase: SULB_0523.
- Taurine => 5-L-Glutamyl-taurine. (5-L-Glutamyl)-peptide + Taurine <=> Peptide + 5-L-Glutamyl-taurine (R01687, EC 2.3.2.2). Catalysed by gamma-glutamyltranspeptidase / glutathione hydrolase: SULB_0990.

## Compounds on the reference map, across all species
Pyruvate; Acetyl-CoA; L-Glutamate; 2-Oxoglutarate; Acetate; L-Alanine; Acetaldehyde; Sulfite; L-Cysteine; Acetyl phosphate; Taurine; L-Cysteate; Hypotaurine; Sulfoacetaldehyde; 3-Sulfino-L-alanine; Cysteamine; Taurocyamine; N-Phosphotaurocyamine; Taurocholate; 2-Hydroxyethanesulfonate; 5-L-Glutamyl-taurine; Aminoacetaldehyde; Sulfoacetate; Sulfoacetyl-CoA

## Related pathways
- Cysteine and methionine metabolism; Cyanoamino acid metabolism; Glutathione metabolism; Pyruvate metabolism; Sulfur metabolism
